Lysine biosynthesis in an organism or community that the file does not name
Subsystem of PS_utrecht_gapfilled_RCH2-oxoglutarate (NJPBioInfoProjects/bf768_final_project_psimiae_database), a genome-scale metabolic model of an organism or community that the file does not name. It holds 7 reactions and 2 genes.
The model file names no subsystems; reactions are grouped by the subsystem or pathway that their identifiers have in BiGG, VMH, KEGG or MetaCyc, so a group may be only a fragment of its pathway.

reaction | equation | compartment | EC | gene rule | PMID
rxn03012 | L-2-Amino-6-oxopimelate -> H2O + H+ + tetrahydrodipicolinate | cytosol | 3.5.99.- | - | -
N-Succinyl-LL-2,6-diaminoheptanedioate amidohydrolase | H2O + N-Succinyl-L-2,6-diaminopimelate <-> Succinate + LL-2,6-Diaminopimelate | cytosol | 3.5.1.18 | PS417_06155 | -
L-aspartate-4-semialdehyde hydro-lyase [adding pyruvate and cyclizing; (2S,4S)-4-hydroxy-2,3,4,5-tetrahydrodipicolinate-forming] | Pyruvate + L-Aspartate4-semialdehyde <-> H2O + H+ + (2S,4S)-4-Hydroxy-2,3,4,5-tetrahydrodipicolinate | cytosol | 4.3.3.7 | PS417_14310 | -
UDP-N-acetylmuramoyl-L-alanyl-D-glutamate:(L)-meso-2,6-diaminoheptanedioate gamma-ligase (ADP-forming) | meso-2,6-Diaminopimelate + UDP-N-acetylmuramoyl-L-alanyl-D-glutamate + ATP -> UDP-N-acetylmuramoyl-L-alanyl-D-gamma-glutamyl-meso-2-6-diaminopimelate + Phosphate + ADP + H+ | cytosol | 6.3.2.13 | - | -
UDP-N-acetylmuramoyl-L-alanyl-D-glutamyl-meso-2,6-diaminoheptanedioate:D-alanyl-D-alanine ligase(ADP-forming) | UDP-N-acetylmuramoyl-L-alanyl-D-gamma-glutamyl-meso-2-6-diaminopimelate + ATP + Ala-Ala -> ADP + Phosphate + UDP-N-acetylmuramoyl-L-alanyl-D-glutamyl-6-carboxy-L-lysyl-D-alanyl- D-alanine + H+ | cytosol | 6.3.2.15, 6.3.2.10 | - | -
2,3,4,5-Tetrahydrodipicolinate:NAD+ oxidoreductase | Dihydrodipicolinate + H+ + NADH -> NAD + tetrahydrodipicolinate | cytosol | 1.3.1.26 | - | -
meso-2,6-diaminoheptanedioate carboxy-lyase (L-lysine-forming) | H+ + meso-2,6-Diaminopimelate -> CO2 + L-Lysine | cytosol | 4.1.1.20 | - | -

Genes: PS417_06155, PS417_14310